iErom (maureencarey/paradigm): Phospholipid Biosynthesis
Organism: an organism or community that the file does not name
12 reactions.
The model file names no subsystems; reactions are grouped by the subsystem or pathway that their identifiers have in BiGG, VMH, KEGG or MetaCyc, so a group may be only a fragment of its pathway.

reaction | equation | compartment | EC | gene rule | PMID
PI35BP5P_SC: 1 phosphatidylinositol 3 5 bisphosphate 5 phosphatase  yeast specific | H2O + 0.01 1 Phosphatidyl D myo inositol 3 5 bisphosphate yeast specific -> Phosphate + 0.01 Phosphatidyl 1D myo 3 inositol yeast specific | cytoplasm | - | - | -
LPP_SC: Lipid phosphate phosphatase  yeast specific | 0.01 Diacylglycerol pyrophosphate yeast specific + H2O -> H+ + 0.01 Phosphatidate yeast specific + Phosphate | cytoplasm | - | - | -
DAGPYP_SC: Diacylglycerol pyrophosphate phosphatase  yeast specific | H2O + 0.01 Phosphatidate yeast specific -> 0.01 1 2 Diacylglycerol yeast specific + Phosphate | cytoplasm | - | - | -
DAGCPT_SC: Diacylglycerol cholinephosphotransferase  yeast specific | 0.01 1 2 Diacylglycerol yeast specific + CDPcholine -> CMP + H+ + 0.01 Phosphatidylcholine yeast specific | cytoplasm | - | - | -
ETHAPT_SC: Ethanolaminephosphotransferase  yeast specific | 0.01 1 2 Diacylglycerol yeast specific + CDPethanolamine -> CMP + H+ + 0.01 Phosphatidylethanolamine yeast specific | cytoplasm | - | - | -
DASYN_SC: CDP Diacylglycerol synthetase  yeast specific | CTP + H+ + 0.01 Phosphatidate yeast specific -> 0.01 CDPdiacylglycerol yeast specific + Diphosphate | cytoplasm | - | - | -
PINOS_SC: Phosphatidylinositol synthase  yeast specific | 0.01 CDPdiacylglycerol yeast specific + Myo-Inositol -> CMP + H+ + 0.01 Phosphatidyl 1D myo inositol yeast specific | cytoplasm | - | - | -
PIN3K_SC: 1 phosphatidylinositol 3 kinase  yeast specific | ATP + 0.01 Phosphatidyl 1D myo inositol yeast specific -> ADP + H+ + 0.01 Phosphatidyl 1D myo 3 inositol yeast specific | cytoplasm | - | - | -
PIN4K_SC: Phosphatidylinositol 4 kinase  yeast specific | ATP + 0.01 Phosphatidyl 1D myo inositol yeast specific -> ADP + H+ + 0.01 Phosphatidyl 1D myo 4 inositol yeast specific | cytoplasm | - | - | -
PI4P5K_SC: Phosphatidylinositol 4 phosphate 5 kinase  yeast specfic | ATP + 0.01 Phosphatidyl 1D myo 4 inositol yeast specific -> ADP + H+ + 0.01 1 Phosphatidyl D myo inositol 4 5 bisphosphate yeast specific | cytoplasm | - | - | -
PI45BP5P_SC: 1 phosphatidylinositol 4 5 bisphosphate 5 phosphatase  yeast specific | H2O + 0.01 1 Phosphatidyl D myo inositol 4 5 bisphosphate yeast specific -> Phosphate + 0.01 Phosphatidyl 1D myo 4 inositol yeast specific | cytoplasm | - | - | -
CDPDGPm_SCc: CDP diacylglycerol  serine O phosphatidyltransferae  yeast specific  mitochondrial | 0.01 CDPdiacylglycerol yeast specific + Glycerol 3-phosphate -> CMP + H+ + 0.01 Phosphatidylglycerophosphate yeast specific | cytoplasm | - | - | -